One subsystem of SRR9274703.asm1 (Gibbons-Lab/2021_microbiome_course_data), a genome-scale metabolic model of an organism or community that the file does not name: 3 reactions and 3 genes.
The model file names no subsystems; reactions are grouped by the subsystem or pathway that their identifiers have in BiGG, VMH, KEGG or MetaCyc, so a group may be only a fragment of its pathway.

reaction | equation | compartment | EC | gene rule | PMID
Dihydropyrimidinase (dihydrothymine) | 5,6-Dihydrothymine + H2O => 3-Ureidoisobutyrate + H+ | cytosol | 3.5.2.2 | k141_76_66 | -
Dihydrouracil dehydrogenase (NADP) | 5,6-dihydrouracil + NADP+ <=> H+ + NADPH + Uracil | cytosol | 1.3.1.2 | k141_124_28 or (k141_124_28 and k141_98_60) | -
Dihydrothymin dehydrogenase (NADP) | 5,6-Dihydrothymine + NADP+ <=> H+ + NADPH + Thymine | cytosol | 1.3.1.2 | k141_124_28 or (k141_124_28 and k141_98_60) | -

Subsystem: Pyrimidine catabolism